HS (PaulineGHG/aucomana): cinnamate and 3-hydroxycinnamate degradation to 2-hydroxypentadienoate
Organism: an organism or community that the file does not name
3 reactions and 6 genes.

1. 2-hydroxy-6-ketonona-2,4-dienedioic acid hydrolase (RXN-12070)
   (2Z,4E,7E)-2-hydroxy-6-oxonona-2,4,7-triene-1,9-dioate + H2O => (2Z)-2-hydroxypenta-2,4-dienoate + fumarate + H+  (cytosol)
   Genes: EcHS_A0413

2. 3-phenylpropionate dioxygenase (RXN-12072)
   cinnamate + NADH + dioxygen + H+ => (2E)-3-(5,6-dihydroxycyclohexa-1,3-dien-1-yl)prop-2-enoate + NAD+  (cytosol)
   Genes: (EcHS_A2692) or (EcHS_A2691) or (EcHS_A2690) or (EcHS_A2694)

3. 2,3-dihydroxy-2,3-dihydrophenylpropionate dehydrogenase (RXN-12071)
   (2E)-3-(5,6-dihydroxycyclohexa-1,3-dien-1-yl)prop-2-enoate + NAD+ => 2,3-dihydroxy-trans-cinnamate + NADH + H+  (cytosol)
   Genes: EcHS_A2693

Genes: EcHS_A0413, EcHS_A2693, EcHS_A2692, EcHS_A2691, EcHS_A2690, EcHS_A2694